A KEGG organism pathway
Organism: Pseudomonas sp. J380
Genes are placed on KEGG's reference pathway by orthology. The organism may not use every step.
Only part of this genome's gene assignments is listed here.

## Reactions
* Benzonitrile => Benzamide. Benzonitrile + H2O <=> Benzamide (R05596, EC 4.2.1.84). Catalysed by nitrile hydratase subunit alpha: nthA (FXO12_05325); nitrile hydratase subunit beta: nthB (FXO12_05330).

The pathway described above: Aminobenzoate degradation - Pseudomonas sp. J380
KEGG pathway pssj00627
Class: Metabolism > Xenobiotics biodegradation and metabolism
